Biosynthesis of cofactors - Polaribacter pectinis
KEGG pathway ppec01240
Organism: Polaribacter pectinis (Prokaryotes > Bacteria > Bacteroidota > Polaribacter)
Derived from the reference map by orthology, which does not show that the pathway is active here.
Only part of this genome's gene assignments is listed here.
Class: Pathway map

Heme biosynthesis, plants and bacteria, glutamate => heme (module M00121, complete in this genome)
1. L-Glutamate => L-Glutamyl-tRNA(Glu). tRNA(Glu) + L-Glutamate + ATP <=> L-Glutamyl-tRNA(Glu) + Diphosphate + AMP (R05578, EC 6.1.1.17). Catalysed by glutamyl-tRNA synthetase: H9W90_12690.
2. L-Glutamyl-tRNA(Glu) => (S)-4-Amino-5-oxopentanoate. L-Glutamyl-tRNA(Glu) + NADPH + H+ <=> (S)-4-Amino-5-oxopentanoate + tRNA(Glu) + NADP+ (R04109, EC 1.2.1.70). Catalysed by glutamyl-tRNA reductase: hemA (H9W90_07660).
3. (S)-4-Amino-5-oxopentanoate => 5-Aminolevulinate. 5-Aminolevulinate <=> (S)-4-Amino-5-oxopentanoate (R02272, EC 5.4.3.8). Catalysed by glutamate-1-semialdehyde 2,1-aminomutase: hemL (H9W90_07645).
4. 5-Aminolevulinate => Porphobilinogen. 2 5-Aminolevulinate <=> Porphobilinogen + 2 H2O (R00036, EC 4.2.1.24). Catalysed by porphobilinogen synthase: hemB (H9W90_07650).
5. Porphobilinogen => Hydroxymethylbilane. 4 Porphobilinogen + H2O <=> Hydroxymethylbilane + 4 Ammonia (R00084, EC 2.5.1.61). Catalysed by hydroxymethylbilane synthase: hemC (H9W90_07655).
6. Hydroxymethylbilane => Uroporphyrinogen III. Hydroxymethylbilane <=> Uroporphyrinogen III + H2O (R03165, EC 4.2.1.75). Catalysed by uroporphyrinogen-III synthase: H9W90_11410.
7. Uroporphyrinogen III => Coproporphyrinogen III. Uroporphyrinogen III <=> Coproporphyrinogen III + 4 CO2 (R03197, EC 4.1.1.37). Catalysed by uroporphyrinogen decarboxylase: hemE (H9W90_07635).
8. Coproporphyrinogen III => Protoporphyrinogen IX. Coproporphyrinogen III + Oxygen <=> Protoporphyrinogen IX + 2 CO2 + 2 H2O (R03220, EC 1.3.3.3). Catalysed by coproporphyrinogen III oxidase: hemF (H9W90_07630). Alternatively: Coproporphyrinogen III + 2 S-Adenosyl-L-methionine <=> Protoporphyrinogen IX + 2 CO2 + 2 L-Methionine + 2 5'-Deoxyadenosine (R06895, EC 1.3.98.3). Catalysed by oxygen-independent coproporphyrinogen III oxidase: hemN (H9W90_15165).
9. Protoporphyrinogen IX => Protoporphyrin. Reaction R03222 or R09489 or R12605.
10. Protoporphyrin => Heme. Protoporphyrin + Fe2+ <=> Heme + 2 H+ (R00310, EC 4.98.1.1). Catalysed by protoporphyrin/coproporphyrin ferrochelatase: hemH (H9W90_07675).

NAD biosynthesis, tryptophan => quinolinate => NAD (module M00912, complete in this genome)
1. L-Tryptophan => L-Formylkynurenine. L-Tryptophan + Oxygen <=> L-Formylkynurenine (R00678, EC 1.13.11.11). Catalysed by tryptophan 2,3-dioxygenase: H9W90_11765.
2. L-Formylkynurenine => L-Kynurenine. L-Formylkynurenine + H2O <=> Formate + L-Kynurenine (R01959, EC 3.5.1.9). Catalysed by arylformamidase: H9W90_00440.
3. L-Kynurenine => 3-Hydroxy-L-kynurenine. L-Kynurenine + Oxygen + NADPH + H+ <=> 3-Hydroxy-L-kynurenine + NADP+ + H2O (R01960, EC 1.14.13.9). Catalysed by kynurenine 3-monooxygenase: H9W90_08180.
4. 3-Hydroxy-L-kynurenine => 3-Hydroxyanthranilate. 3-Hydroxy-L-kynurenine + H2O <=> 3-Hydroxyanthranilate + L-Alanine (R02668, EC 3.7.1.3). Catalysed by kynureninase: kynU (H9W90_08185).
5. 3-Hydroxyanthranilate => 2-Amino-3-carboxymuconate semialdehyde. 3-Hydroxyanthranilate + Oxygen <=> 2-Amino-3-carboxymuconate semialdehyde (R02665, EC 1.13.11.6). Catalysed by 3-hydroxyanthranilate 3,4-dioxygenase: H9W90_08140.
6. 2-Amino-3-carboxymuconate semialdehyde => Quinolinate. Quinolinate + H2O <=> 2-Amino-3-carboxymuconate semialdehyde (R04293). Non-enzymatic.
7. Quinolinate => Nicotinate D-ribonucleotide. Nicotinate D-ribonucleotide + Diphosphate + CO2 <=> Quinolinate + 5-Phospho-alpha-D-ribose 1-diphosphate (R03348, EC 2.4.2.19). Catalysed by nicotinate-nucleotide pyrophosphorylase (carboxylating): nadC (H9W90_05755).
8. Nicotinate D-ribonucleotide => Deamino-NAD+. ATP + Nicotinate D-ribonucleotide <=> Diphosphate + Deamino-NAD+ (R03005, EC 2.7.7.18). Catalysed by nicotinate-nucleotide adenylyltransferase: H9W90_11850.
9. Deamino-NAD+ => NAD+. ATP + Deamino-NAD+ + Ammonia <=> AMP + Diphosphate + NAD+ (R00189, EC 6.3.1.5). Catalysed by NAD+ synthase: nadE (H9W90_11225).

Pyrimidine ribonucleotide biosynthesis, UMP => UDP/UTP,CDP/CTP (module M00052, complete in this genome)
1. UMP <=> UDP. ATP + UMP <=> ADP + UDP (R00158, EC 2.7.4.22). Catalysed by uridylate kinase: H9W90_13760.
2. UDP <=> UTP. ATP + UDP <=> ADP + UTP (R00156, EC 2.7.4.6). Catalysed by nucleoside-diphosphate kinase: H9W90_03470.
3. UTP => CTP. ATP + UTP + Ammonia <=> ADP + Orthophosphate + CTP (R00571, EC 6.3.4.2). Catalysed by CTP synthase: H9W90_04055. Alternatively: ATP + UTP + L-Glutamine + H2O <=> ADP + Orthophosphate + CTP + L-Glutamate (R00573, EC 6.3.4.2). Catalysed by CTP synthase: H9W90_04055.
4. CTP <=> CDP. ATP + CDP <=> ADP + CTP (R00570, EC 2.7.4.6). Catalysed by nucleoside-diphosphate kinase: H9W90_03470.

Coenzyme A biosynthesis, pantothenate => CoA (module M00120, complete in this genome)
1. Pantothenate => D-4'-Phosphopantothenate. ATP + Pantothenate <=> ADP + D-4'-Phosphopantothenate (R03018, EC 2.7.1.33). Catalysed by type III pantothenate kinase: H9W90_00650.
2. D-4'-Phosphopantothenate => (R)-4'-Phosphopantothenoyl-L-cysteine. CTP + D-4'-Phosphopantothenate + L-Cysteine <=> CMP + Diphosphate + (R)-4'-Phosphopantothenoyl-L-cysteine (R04231, EC 6.3.2.5). Catalysed by phosphopantothenoylcysteine decarboxylase / phosphopantothenate---cysteine ligase: coaBC (H9W90_02700).
3. (R)-4'-Phosphopantothenoyl-L-cysteine => Pantetheine 4'-phosphate. (R)-4'-Phosphopantothenoyl-L-cysteine <=> Pantetheine 4'-phosphate + CO2 (R03269, EC 4.1.1.36). Catalysed by phosphopantothenoylcysteine decarboxylase / phosphopantothenate---cysteine ligase: coaBC.
4. Pantetheine 4'-phosphate => Dephospho-CoA. ATP + Pantetheine 4'-phosphate <=> Diphosphate + Dephospho-CoA (R03035, EC 2.7.7.3). Catalysed by pantetheine-phosphate adenylyltransferase: coaD (H9W90_08020).
5. Dephospho-CoA => CoA. ATP + Dephospho-CoA <=> ADP + CoA (R00130, EC 2.7.1.24). Catalysed by dephospho-CoA kinase: H9W90_05830.

Adenine ribonucleotide biosynthesis, IMP => ADP,ATP (module M00049, complete in this genome)
1. IMP => N6-(1,2-Dicarboxyethyl)-AMP. GTP + IMP + L-Aspartate <=> GDP + Orthophosphate + N6-(1,2-Dicarboxyethyl)-AMP (R01135, EC 6.3.4.4). Catalysed by adenylosuccinate synthase: H9W90_04800.
2. N6-(1,2-Dicarboxyethyl)-AMP => AMP. N6-(1,2-Dicarboxyethyl)-AMP <=> Fumarate + AMP (R01083, EC 4.3.2.2). Catalysed by adenylosuccinate lyase: purB (H9W90_03350).
3. AMP => ADP. ATP + AMP <=> 2 ADP (R00127, EC 2.7.4.3). Catalysed by adenylate kinase: H9W90_09120.
4. ADP => ATP. ATP + NDP <=> ADP + Nucleoside triphosphate (R00331, EC 2.7.4.6). Catalysed by nucleoside-diphosphate kinase: H9W90_03470.

C1-unit interconversion, prokaryotes (module M00140, complete in this genome)
1. Tetrahydrofolate => 5,10-Methylenetetrahydrofolate. 5,10-Methylenetetrahydrofolate + Glycine + H2O <=> Tetrahydrofolate + L-Serine (R00945, EC 2.1.2.1). Catalysed by glycine hydroxymethyltransferase: H9W90_04660.
2. 5,10-Methylenetetrahydrofolate <=> 5,10-Methenyltetrahydrofolate. 5,10-Methylenetetrahydrofolate + NADP+ <=> 5,10-Methenyltetrahydrofolate + NADPH (R01220, EC 1.5.1.5). Catalysed by methylenetetrahydrofolate dehydrogenase (NADP+) / methenyltetrahydrofolate cyclohydrolase: folD (H9W90_03280).
3. 5,10-Methenyltetrahydrofolate <=> 10-Formyltetrahydrofolate. 5,10-Methenyltetrahydrofolate + H2O <=> 10-Formyltetrahydrofolate + H+ (R01655, EC 3.5.4.9). Catalysed by methylenetetrahydrofolate dehydrogenase (NADP+) / methenyltetrahydrofolate cyclohydrolase: folD.
4. 10-Formyltetrahydrofolate => Tetrahydrofolate. Tetrahydrofolate + Formate + ATP <=> ADP + Orthophosphate + 10-Formyltetrahydrofolate (R00943, EC 6.3.4.3). Catalysed by formate--tetrahydrofolate ligase: H9W90_09105.

Lipoic acid biosynthesis, plants and bacteria, octanoyl-ACP => dihydrolipoyl-E2/H (module M00881, complete in this genome)
1. Octanoyl-[acp] => [Lipoyl-carrier protein E2]-N6-octanoyl-L-lysine. Octanoyl-[acp] + Lipoyl-carrier protein E2 <=> [Lipoyl-carrier protein E2]-N6-octanoyl-L-lysine + Acyl-carrier protein (R12427, EC 2.3.1.181). Catalysed by lipoyl(octanoyl) transferase: lipB (H9W90_09495).
2. [Lipoyl-carrier protein E2]-N6-octanoyl-L-lysine => Enzyme N6-(dihydrolipoyl)lysine. [Lipoyl-carrier protein E2]-N6-octanoyl-L-lysine + [Fe-S] cluster scaffold protein carrying a [4Fe-4S]2+ cluster + 2 S-Adenosyl-L-methionine + 2 Reduced [2Fe-2S] ferredoxin + 8 H+ <=> Enzyme N6-(dihydrolipoyl)lysine + [Fe-S] cluster scaffold protein + 2 Hydrogen sulfide + 4 Fe2+ + 2 L-Methionine + 2 5'-Deoxyadenosine + 2 Oxidized [2Fe-2S] ferredoxin (R12423, EC 2.8.1.8). Catalysed by lipoyl synthase: lipA (H9W90_05705).
3. From the substrate of step 1: Octanoyl-[acp] => [Glycine cleavage system H]-N6-octanoyl-L-lysine. Octanoyl-[acp] + Glycine cleavage system H <=> [Glycine cleavage system H]-N6-octanoyl-L-lysine + Acyl-carrier protein (R12428, EC 2.3.1.181). Catalysed by lipoyl(octanoyl) transferase: lipB.
4. [Glycine cleavage system H]-N6-octanoyl-L-lysine => Dihydrolipoylprotein. [Glycine cleavage system H]-N6-octanoyl-L-lysine + [Fe-S] cluster scaffold protein carrying a [4Fe-4S]2+ cluster + 2 S-Adenosyl-L-methionine + 2 Reduced [2Fe-2S] ferredoxin + 8 H+ <=> Dihydrolipoylprotein + [Fe-S] cluster scaffold protein + 2 Hydrogen sulfide + 4 Fe2+ + 2 L-Methionine + 2 5'-Deoxyadenosine + 2 Oxidized [2Fe-2S] ferredoxin (R12424, EC 2.8.1.8). Catalysed by lipoyl synthase: lipA.

Riboflavin biosynthesis, plants and bacteria, GTP => riboflavin/FMN/FAD (module M00125, partly present)
1. GTP => 2,5-Diamino-6-(5-phospho-D-ribosylamino)pyrimidin-4(3H)-one. GTP + 4 H2O <=> Formate + 2,5-Diamino-6-(5-phospho-D-ribosylamino)pyrimidin-4(3H)-one + 2 Orthophosphate (R00425, EC 3.5.4.25). Catalysed by 3,4-dihydroxy 2-butanone 4-phosphate synthase / GTP cyclohydrolase II: ribB (H9W90_05315).
2. 2,5-Diamino-6-(5-phospho-D-ribosylamino)pyrimidin-4(3H)-one => 5-Amino-6-(5'-phosphoribosylamino)uracil. 2,5-Diamino-6-(5-phospho-D-ribosylamino)pyrimidin-4(3H)-one + H2O <=> 5-Amino-6-(5'-phosphoribosylamino)uracil + Ammonia (R03459, EC 3.5.4.26). Catalysed by diaminohydroxyphosphoribosylaminopyrimidine deaminase / 5-amino-6-(5-phosphoribosylamino)uracil reductase: ribD (H9W90_06760).
3. 5-Amino-6-(5'-phosphoribosylamino)uracil => 5-Amino-6-(5'-phospho-D-ribitylamino)uracil. 5-Amino-6-(5'-phospho-D-ribitylamino)uracil + NADP+ <=> 5-Amino-6-(5'-phosphoribosylamino)uracil + NADPH + H+ (R03458, EC 1.1.1.193). Catalysed by diaminohydroxyphosphoribosylaminopyrimidine deaminase / 5-amino-6-(5-phosphoribosylamino)uracil reductase: ribD.
4. 5-Amino-6-(5'-phospho-D-ribitylamino)uracil => 5-Amino-6-(1-D-ribitylamino)uracil. Reaction R07280.
5. New starting compound: D-Ribulose 5-phosphate => L-3,4-Dihydroxybutan-2-one 4-phosphate. D-Ribulose 5-phosphate <=> L-3,4-Dihydroxybutan-2-one 4-phosphate + Formate (R07281, EC 4.1.99.12). Catalysed by 3,4-dihydroxy 2-butanone 4-phosphate synthase / GTP cyclohydrolase II: ribB.
6. 5-Amino-6-(1-D-ribitylamino)uracil + L-3,4-Dihydroxybutan-2-one 4-phosphate => 6,7-Dimethyl-8-(D-ribityl)lumazine. 5-Amino-6-(1-D-ribitylamino)uracil + L-3,4-Dihydroxybutan-2-one 4-phosphate <=> 6,7-Dimethyl-8-(D-ribityl)lumazine + 2 H2O + Orthophosphate (R04457, EC 2.5.1.78). Catalysed by 6,7-dimethyl-8-ribityllumazine synthase: H9W90_03445.
7. 6,7-Dimethyl-8-(D-ribityl)lumazine => Riboflavin. 2 6,7-Dimethyl-8-(D-ribityl)lumazine <=> Riboflavin + 5-Amino-6-(1-D-ribitylamino)uracil (R00066, EC 2.5.1.9). Catalysed by riboflavin synthase: H9W90_14035.
8. Riboflavin => FMN. ATP + Riboflavin <=> ADP + FMN (R00549, EC 2.7.1.26). Catalysed by riboflavin kinase / FMN adenylyltransferase: H9W90_12840.
9. FMN => FAD. ATP + FMN <=> Diphosphate + FAD (R00161, EC 2.7.7.2). Catalysed by riboflavin kinase / FMN adenylyltransferase: H9W90_12840.

Menaquinone biosynthesis, chorismate (+ polyprenyl-PP) => menaquinol (module M00116, partly present)
1. Chorismate <=> Isochorismate. Reaction R01717.
2. Isochorismate => 2-Succinyl-5-enolpyruvyl-6-hydroxy-3-cyclohexene-1-carboxylate. Isochorismate + 2-Oxoglutarate <=> 2-Succinyl-5-enolpyruvyl-6-hydroxy-3-cyclohexene-1-carboxylate + CO2 (R08165, EC 2.2.1.9). Catalysed by 2-succinyl-5-enolpyruvyl-6-hydroxy-3-cyclohexene-1-carboxylate synthase: menD (H9W90_02820).
3. 2-Succinyl-5-enolpyruvyl-6-hydroxy-3-cyclohexene-1-carboxylate => (1R,6R)-6-Hydroxy-2-succinylcyclohexa-2,4-diene-1-carboxylate. Reaction R08166.
4. (1R,6R)-6-Hydroxy-2-succinylcyclohexa-2,4-diene-1-carboxylate => 2-Succinylbenzoate. 2-Succinylbenzoate + H2O <=> (1R,6R)-6-Hydroxy-2-succinylcyclohexa-2,4-diene-1-carboxylate (R04031, EC 4.2.1.113). Catalysed by o-succinylbenzoate synthase: H9W90_07045.
5. 2-Succinylbenzoate => 2-Succinylbenzoyl-CoA. ATP + 2-Succinylbenzoate + CoA <=> AMP + Diphosphate + 2-Succinylbenzoyl-CoA (R04030, EC 6.2.1.26). Catalysed by o-succinylbenzoate---CoA ligase: H9W90_07035.
6. 2-Succinylbenzoyl-CoA => 1,4-Dihydroxy-2-naphthoyl-CoA. 2-Succinylbenzoyl-CoA <=> 1,4-Dihydroxy-2-naphthoyl-CoA + H2O (R07263, EC 4.1.3.36). Catalysed by naphthoate synthase: H9W90_02840.
7. 1,4-Dihydroxy-2-naphthoyl-CoA => 1,4-Dihydroxy-2-naphthoate. 1,4-Dihydroxy-2-naphthoyl-CoA + H2O <=> 1,4-Dihydroxy-2-naphthoate + CoA (R07262, EC 3.1.2.28). Catalysed by 1,4-dihydroxy-2-naphthoyl-CoA hydrolase: H9W90_05870.
8. 1,4-Dihydroxy-2-naphthoate + all-trans-Polyprenyl diphosphate => Demethylmenaquinol. all-trans-Polyprenyl diphosphate + 1,4-Dihydroxy-2-naphthoate <=> Demethylmenaquinol + Diphosphate + CO2 (R10757, EC 2.5.1.74). Catalysed by 1,4-dihydroxy-2-naphthoate polyprenyltransferase: menA (H9W90_07055).
9. Demethylmenaquinol => Menaquinol. Demethylmenaquinol + S-Adenosyl-L-methionine <=> Menaquinol + S-Adenosyl-L-homocysteine (R09736, EC 2.1.1.163). Catalysed by demethylmenaquinone methyltransferase / 2-methoxy-6-polyprenyl-1,4-benzoquinol methylase: ubiE (H9W90_11165).

Siroheme biosynthesis, glutamyl-tRNA => siroheme (module M00846, partly present)
1. L-Glutamyl-tRNA(Glu) => (S)-4-Amino-5-oxopentanoate. Reaction R04109 (hemA), as in step 2 of module M00121.
2. (S)-4-Amino-5-oxopentanoate => 5-Aminolevulinate. Reaction R02272 (hemL), as in step 3 of module M00121.
3. 5-Aminolevulinate => Porphobilinogen. Reaction R00036 (hemB), as in step 4 of module M00121.
4. Porphobilinogen => Hydroxymethylbilane. Reaction R00084 (hemC), as in step 5 of module M00121.
5. Hydroxymethylbilane => Uroporphyrinogen III. Reaction R03165 (H9W90_11410), as in step 6 of module M00121.
6. Uroporphyrinogen III => Precorrin 2. 2 S-Adenosyl-L-methionine + Uroporphyrinogen III <=> 2 S-Adenosyl-L-homocysteine + Precorrin 2 (R03194, EC 2.1.1.107). Catalysed by uroporphyrin-III C-methyltransferase: cobA (H9W90_09670).
7. Precorrin 2 => Sirohydrochlorin. Precorrin 2 + NAD+ <=> Sirohydrochlorin + NADH + H+ (R03947, EC 1.3.1.76). Catalysed by precorrin-2 dehydrogenase: H9W90_09665.
8. Sirohydrochlorin => Siroheme. Reaction R02864.

Tetrahydrofolate biosynthesis, mediated by ribA and trpF, GTP => THF (module M00840, partly present)
1. GTP => 2,5-Diamino-6-(5-phospho-D-ribosylamino)pyrimidin-4(3H)-one. Reaction R00425 (ribB), as in step 1 of module M00125.
2. 2,5-Diamino-6-(5-phospho-D-ribosylamino)pyrimidin-4(3H)-one => Dihydroneopterin phosphate. Reaction R11072.
3. Dihydroneopterin phosphate => 7,8-Dihydroneopterin. Reaction R04621.
4. 7,8-Dihydroneopterin => 6-(Hydroxymethyl)-7,8-dihydropterin. 7,8-Dihydroneopterin <=> Glycolaldehyde + 6-(Hydroxymethyl)-7,8-dihydropterin (R03504, EC 4.1.2.25). Catalysed by 7,8-dihydroneopterin aldolase/epimerase/oxygenase: folB (H9W90_13050).
5. 6-(Hydroxymethyl)-7,8-dihydropterin => 6-Hydroxymethyl-7,8-dihydropterin diphosphate. Reaction R03503.
6. From the product of step 4: 6-(Hydroxymethyl)-7,8-dihydropterin => Dihydropteroate. 6-(Hydroxymethyl)-7,8-dihydropterin + 4-Aminobenzoate <=> Dihydropteroate + H2O (R03066, EC 2.5.1.15). Catalysed by dihydropteroate synthase: folP (H9W90_00740).
7. From the product of step 5: 6-Hydroxymethyl-7,8-dihydropterin diphosphate => Dihydropteroate. 6-Hydroxymethyl-7,8-dihydropterin diphosphate + 4-Aminobenzoate <=> Diphosphate + Dihydropteroate (R03067, EC 2.5.1.15). Catalysed by dihydropteroate synthase: folP.
8. Dihydropteroate => Dihydrofolate. ATP + Dihydropteroate + L-Glutamate <=> ADP + Orthophosphate + Dihydrofolate (R02237, EC 6.3.2.12, 6.3.2.17). Catalysed by dihydrofolate synthase / folylpolyglutamate synthase: H9W90_01160.
9. Dihydrofolate <=> Tetrahydrofolate. Tetrahydrofolate + NAD+ <=> Dihydrofolate + NADH + H+ (R00936, EC 1.5.1.3). Catalysed by dihydrofolate reductase: H9W90_00350. Alternatively: Tetrahydrofolate + NADP+ <=> Dihydrofolate + NADPH + H+ (R00939, EC 1.5.1.3). Catalysed by dihydrofolate reductase: H9W90_00350.

De novo pyrimidine biosynthesis, glutamine (+ PRPP) => UMP (module M00051, partly present)
1. L-Glutamine => Carbamoyl phosphate. 2 ATP + L-Glutamine + HCO3- + H2O <=> 2 ADP + Orthophosphate + L-Glutamate + Carbamoyl phosphate (R00575, EC 6.3.5.5). Catalysed by carbamoyl-phosphate synthase large subunit: carB (H9W90_04065); carbamoyl-phosphate synthase small subunit: carA (H9W90_08330).
2. Carbamoyl phosphate => N-Carbamoyl-L-aspartate. Carbamoyl phosphate + L-Aspartate <=> Orthophosphate + N-Carbamoyl-L-aspartate (R01397, EC 2.1.3.2). Catalysed by aspartate carbamoyltransferase catalytic subunit: H9W90_07775.
3. N-Carbamoyl-L-aspartate => (S)-Dihydroorotate. (S)-Dihydroorotate + H2O <=> N-Carbamoyl-L-aspartate (R01993, EC 3.5.2.3). Catalysed by dihydroorotase: H9W90_05940, H9W90_11430.
4. (S)-Dihydroorotate => Orotate. (S)-Dihydroorotate + Quinone <=> Orotate + Hydroquinone (R01868, EC 1.3.5.2). Catalysed by dihydroorotate dehydrogenase: H9W90_03510.
5. Orotate + 5-Phospho-alpha-D-ribose 1-diphosphate => Orotidine 5'-phosphate. Orotidine 5'-phosphate + Diphosphate <=> Orotate + 5-Phospho-alpha-D-ribose 1-diphosphate (R01870, EC 2.4.2.10). Catalysed by orotate phosphoribosyltransferase: H9W90_07960.
6. Orotidine 5'-phosphate => UMP. Orotidine 5'-phosphate <=> UMP + CO2 (R00965, EC 4.1.1.23). Catalysed by orotidine-5'-phosphate decarboxylase: pyrF (H9W90_00900).

Pimeloyl-ACP biosynthesis, BioC-BioH pathway, malonyl-ACP => pimeloyl-ACP (module M00572, partly present)
1. Malonyl-[acyl-carrier protein] => Malonyl-[acp] methyl ester. Reaction R09543.
2. Malonyl-[acp] methyl ester => 3-Ketoglutaryl-[acp] methyl ester. Malonyl-[acp] methyl ester + Malonyl-[acyl-carrier protein] <=> 3-Ketoglutaryl-[acp] methyl ester + CO2 + Acyl-carrier protein (R10115, EC 2.3.1.179, 2.3.1.41). Catalysed by 3-oxoacyl-[acyl-carrier-protein] synthase I: H9W90_12405; 3-oxoacyl-[acyl-carrier-protein] synthase II: fabF (H9W90_12350).
3. 3-Ketoglutaryl-[acp] methyl ester => 3-Hydroxyglutaryl-[acp] methyl ester. 3-Ketoglutaryl-[acp] methyl ester + NADPH + H+ <=> 3-Hydroxyglutaryl-[acp] methyl ester + NADP+ (R10116, EC 1.1.1.100). Catalysed by 3-oxoacyl-[acyl-carrier protein] reductase: H9W90_01530, fabG (H9W90_07140), H9W90_08145.
4. 3-Hydroxyglutaryl-[acp] methyl ester => Enoylglutaryl-[acp] methyl ester. 3-Hydroxyglutaryl-[acp] methyl ester <=> Enoylglutaryl-[acp] methyl ester + H2O (R10117, EC 4.2.1.59). Catalysed by 3-hydroxyacyl-[acyl-carrier-protein] dehydratase: H9W90_12410.
5. Enoylglutaryl-[acp] methyl ester => Glutaryl-[acp] methyl ester. Reaction R10118.
6. Glutaryl-[acp] methyl ester => 3-Ketopimeloyl-[acp] methyl ester. Glutaryl-[acp] methyl ester + Malonyl-[acyl-carrier protein] <=> 3-Ketopimeloyl-[acp] methyl ester + CO2 + Acyl-carrier protein (R10119, EC 2.3.1.179, 2.3.1.41). Catalysed by 3-oxoacyl-[acyl-carrier-protein] synthase I: H9W90_12405; 3-oxoacyl-[acyl-carrier-protein] synthase II: fabF.
7. 3-Ketopimeloyl-[acp] methyl ester => 3-Hydroxypimeloyl-[acp] methyl ester. 3-Ketopimeloyl-[acp] methyl ester + NADPH + H+ <=> 3-Hydroxypimeloyl-[acp] methyl ester + NADP+ (R10120, EC 1.1.1.100). Catalysed by 3-oxoacyl-[acyl-carrier protein] reductase: H9W90_01530, fabG, H9W90_08145.
8. 3-Hydroxypimeloyl-[acp] methyl ester => Enoylpimeloyl-[acp] methyl ester. 3-Hydroxypimeloyl-[acp] methyl ester <=> Enoylpimeloyl-[acp] methyl ester + H2O (R10121, EC 4.2.1.59). Catalysed by 3-hydroxyacyl-[acyl-carrier-protein] dehydratase: H9W90_12410.
9. Enoylpimeloyl-[acp] methyl ester => Pimeloyl-[acyl-carrier protein] methyl ester. Reaction R10122.
10. Pimeloyl-[acyl-carrier protein] methyl ester => Pimeloyl-[acyl-carrier protein]. Reaction R09725.

Pantothenate biosynthesis, valine/L-aspartate => pantothenate (module M00119, partly present)
1. L-Valine <=> 3-Methyl-2-oxobutanoic acid. L-Valine + 2-Oxoglutarate <=> 3-Methyl-2-oxobutanoic acid + L-Glutamate (R01214, EC 2.6.1.42). Catalysed by branched-chain amino acid aminotransferase: H9W90_00400, H9W90_06485.
2. 3-Methyl-2-oxobutanoic acid => 2-Dehydropantoate. 5,10-Methylenetetrahydrofolate + 3-Methyl-2-oxobutanoic acid + H2O <=> Tetrahydrofolate + 2-Dehydropantoate (R01226, EC 2.1.2.11). Catalysed by 3-methyl-2-oxobutanoate hydroxymethyltransferase: panB (H9W90_12750).
3. 2-Dehydropantoate => (R)-Pantoate. Reaction R02472.
4. New starting compound: L-Aspartate => beta-Alanine. L-Aspartate <=> beta-Alanine + CO2 (R00489, EC 4.1.1.11). Catalysed by aspartate 1-decarboxylase: H9W90_14185.
5. (R)-Pantoate + beta-Alanine => Pantothenate. ATP + (R)-Pantoate + beta-Alanine <=> AMP + Diphosphate + Pantothenate (R02473, EC 6.3.2.1). Catalysed by pantoate--beta-alanine ligase: H9W90_14190.

Molybdenum cofactor biosynthesis, GTP => molybdenum cofactor (module M00880, partly present)
1. GTP => (8S)-3',8-Cyclo-7,8-dihydroguanosine 5'-triphosphate. GTP + S-Adenosyl-L-methionine + Reduced acceptor <=> (8S)-3',8-Cyclo-7,8-dihydroguanosine 5'-triphosphate + 5'-Deoxyadenosine + L-Methionine + Acceptor (R09394, EC 4.1.99.22). Catalysed by GTP 3',8-cyclase: moaA (H9W90_14795).
2. (8S)-3',8-Cyclo-7,8-dihydroguanosine 5'-triphosphate => Precursor Z. (8S)-3',8-Cyclo-7,8-dihydroguanosine 5'-triphosphate + H2O <=> Precursor Z + Diphosphate (R11372, EC 4.6.1.17). Catalysed by cyclic pyranopterin monophosphate synthase: moaC (H9W90_14805).
3. Precursor Z => Molybdopterin. Precursor Z + 2 Thiocarboxy-[sulfur-carrier protein] <=> Molybdopterin + 2 Sulfur-carrier protein (R09395, EC 2.8.1.12). Catalysed by molybdopterin synthase catalytic subunit: H9W90_14455.
4. Molybdopterin => Adenylated molybdopterin. Reaction R09726.
5. Adenylated molybdopterin => Molybdoenzyme molybdenum cofactor. Adenylated molybdopterin + Molybdate <=> Molybdoenzyme molybdenum cofactor + AMP + H2O (R09735, EC 2.10.1.1). Catalysed by molybdopterin molybdotransferase: H9W90_14800.

Further reactions
* 4-Amino-5-hydroxymethyl-2-methylpyrimidine diphosphate + 2-(2-Carboxy-4-methylthiazol-5-yl)ethyl phosphate => Thiamin monophosphate. 4-Amino-5-hydroxymethyl-2-methylpyrimidine diphosphate + 2-(2-Carboxy-4-methylthiazol-5-yl)ethyl phosphate <=> Thiamin monophosphate + Diphosphate + CO2 (R10712, EC 2.5.1.3). Catalysed by thiamine-phosphate pyrophosphorylase: H9W90_04400.
* Thiamin monophosphate => Thiamin diphosphate. ATP + Thiamin monophosphate <=> ADP + Thiamin diphosphate (R00617, EC 2.7.4.16). Catalysed by thiamine-monophosphate kinase: thiL (H9W90_12905).
* 2-Methoxy-6-all-trans-polyprenyl-1,4-benzoquinol => 5-Methoxy-2-methyl-3-(all-trans-polyprenyl)benzene-1,4-diol. S-Adenosyl-L-methionine + 2-Methoxy-6-all-trans-polyprenyl-1,4-benzoquinol <=> S-Adenosyl-L-homocysteine + 5-Methoxy-2-methyl-3-(all-trans-polyprenyl)benzene-1,4-diol (R09737, EC 2.1.1.201). Catalysed by demethylmenaquinone methyltransferase / 2-methoxy-6-polyprenyl-1,4-benzoquinol methylase: ubiE.
* Cob(II)yrinate a,c diamide => Adenosyl cobyrinate a,c diamide. 2 ATP + 2 Cob(II)yrinate a,c diamide + [Reduced NADPH---hemoprotein reductase] <=> 2 Triphosphate + 2 Adenosyl cobyrinate a,c diamide + [Oxidized NADPH---hemoprotein reductase] (R12184, EC 2.5.1.17). Catalysed by cob(I)alamin adenosyltransferase: H9W90_02965.
* Coproporphyrin III => Fe-coproporphyrin III. Fe-coproporphyrin III + 2 H+ <=> Coproporphyrin III + Fe2+ (R11329, EC 4.99.1.9). Catalysed by protoporphyrin/coproporphyrin ferrochelatase: hemH.
* D-Fructose 6-phosphate => D-Mannose 6-phosphate. D-Mannose 6-phosphate <=> D-Fructose 6-phosphate (R00772, EC 5.3.1.8). Catalysed by mannose-6-phosphate isomerase: H9W90_06040, manA (H9W90_07220).
* UDP-glucose => UDP-glucuronate. UDP-glucose + H2O + 2 NAD+ <=> UDP-glucuronate + 2 NADH + 2 H+ (R00286, EC 1.1.1.22). Catalysed by UDPglucose 6-dehydrogenase: H9W90_01200.
* 2-Oxo-3-hydroxy-4-phosphobutanoate <=> O-Phospho-4-hydroxy-L-threonine. O-Phospho-4-hydroxy-L-threonine + 2-Oxoglutarate <=> 2-Oxo-3-hydroxy-4-phosphobutanoate + L-Glutamate (R05085, EC 2.6.1.52). Catalysed by phosphoserine aminotransferase: serC (H9W90_03635).
* 3-Amino-2-oxopropyl phosphate => Pyridoxine phosphate. 3-Amino-2-oxopropyl phosphate + 1-Deoxy-D-xylulose 5-phosphate <=> Pyridoxine phosphate + Orthophosphate + 2 H2O (R05838, EC 2.6.99.2). Catalysed by pyridoxine 5-phosphate synthase: H9W90_15250.
* Pyridoxine phosphate => Pyridoxal phosphate. Pyridoxine phosphate + Oxygen <=> Hydrogen peroxide + Pyridoxal phosphate (R00278, EC 1.4.3.5). Catalysed by pyridoxamine 5'-phosphate oxidase: pdxH (H9W90_07700).
* Thiamine => Thiamin diphosphate. ATP + Thiamine <=> AMP + Thiamin diphosphate (R00619, EC 2.7.6.2). Catalysed by thiamine pyrophosphokinase: H9W90_00600.
* 3-Aminopropanal => beta-Alanine. 3-Aminopropanal + NAD+ + H2O <=> beta-Alanine + NADH + H+ (R00904, EC 1.2.1.3). Catalysed by aldehyde dehydrogenase (NAD+): H9W90_09280.
* gamma-L-Glutamyl-L-cysteine => Glutathione. ATP + gamma-L-Glutamyl-L-cysteine + Glycine <=> ADP + Orthophosphate + Glutathione (R00497, EC 6.3.2.3). Catalysed by glutathione synthase: gshB (H9W90_04875).
* Chorismate => 4-Amino-4-deoxychorismate. Chorismate + L-Glutamine <=> 4-Amino-4-deoxychorismate + L-Glutamate (R01716, EC 2.6.1.85). Catalysed by para-aminobenzoate synthetase component I: H9W90_10910.
* Phylloquinone => Phylloquinol. Phylloquinone + NADH + H+ <=> Phylloquinol + NAD+ (R03816, EC 1.6.5.2). Catalysed by NAD(P)H dehydrogenase (quinone): H9W90_15305.
* Heme => Heme O. Heme + H2O + trans,trans-Farnesyl diphosphate <=> Heme O + Diphosphate (R07411, EC 2.5.1.141). Catalysed by heme o synthase: cyoE (H9W90_14275).
* Heme O => Heme A. Heme O + H2O + 2 Acceptor <=> Heme A + 2 Reduced acceptor (R07412, EC 1.17.99.9). Catalysed by heme a synthase: H9W90_14460.
* GTP => 7,8-Dihydroneopterin 3'-triphosphate. GTP + H2O <=> 7,8-Dihydroneopterin 3'-triphosphate + Formate (R00424, EC 3.5.4.16). Catalysed by GTP cyclohydrolase IA: folE (H9W90_01545), folE (H9W90_05730).
* 7,8-Dihydroneopterin 3'-triphosphate => 6-Pyruvoyltetrahydropterin. 7,8-Dihydroneopterin 3'-triphosphate <=> 6-Pyruvoyltetrahydropterin + Triphosphate (R04286, EC 4.2.3.12). Catalysed by 6-pyruvoyltetrahydropterin/6-carboxytetrahydropterin synthase: H9W90_06045, H9W90_11865.
* 4-Methyl-5-(2-phosphooxyethyl)thiazole + 4-Amino-5-hydroxymethyl-2-methylpyrimidine diphosphate => Thiamin monophosphate. 4-Amino-5-hydroxymethyl-2-methylpyrimidine diphosphate + 4-Methyl-5-(2-phosphooxyethyl)thiazole <=> Diphosphate + Thiamin monophosphate (R03223, EC 2.5.1.3). Catalysed by thiamine-phosphate pyrophosphorylase: H9W90_04400.
* Menaquinone => Menaquinol. Menaquinone + H+ + NADH <=> Menaquinol + NAD+ (R02964, EC 1.6.5.2). Catalysed by NAD(P)H dehydrogenase (quinone): H9W90_15305.
* NAD+ => NADP+. ATP + NAD+ <=> ADP + NADP+ (R00104, EC 2.7.1.23). Catalysed by NAD+ kinase: H9W90_15240.
* Dihydrofolate <=> Folate. Dihydrofolate + NAD+ <=> Folate + NADH + H+ (R02235, EC 1.5.1.3). Catalysed by dihydrofolate reductase: H9W90_00350.
* Folate => Tetrahydrofolate. Tetrahydrofolate + 2 NAD+ <=> Folate + 2 NADH + 2 H+ (R00937, EC 1.5.1.3). Catalysed by dihydrofolate reductase: H9W90_00350.
* Tetrahydrofolate <=> THF-L-glutamate. ATP + Tetrahydrofolate + L-Glutamate <=> ADP + Orthophosphate + THF-L-glutamate (R00942, EC 6.3.2.17). Catalysed by dihydrofolate synthase / folylpolyglutamate synthase: H9W90_01160.
* Folate => Tetrahydrofolate. Tetrahydrofolate + 2 NADP+ <=> Folate + 2 NADPH + 2 H+ (R00940, EC 1.5.1.3). Catalysed by dihydrofolate reductase: H9W90_00350.
* Dihydrofolate <=> Folate. Dihydrofolate + NADP+ <=> Folate + NADPH + H+ (R02236, EC 1.5.1.3). Catalysed by dihydrofolate reductase: H9W90_00350.
* Enzyme N6-(dihydrolipoyl)lysine <=> Enzyme N6-(lipoyl)lysine. Enzyme N6-(dihydrolipoyl)lysine + NAD+ <=> Enzyme N6-(lipoyl)lysine + NADH + H+ (R07618, EC 1.8.1.4). Catalysed by dihydrolipoyl dehydrogenase: lpdA (H9W90_02940), lpdA (H9W90_10900).
* L-Methionine => S-Adenosyl-L-methionine. Orthophosphate + Diphosphate + S-Adenosyl-L-methionine <=> ATP + L-Methionine + H2O (R00177, EC 2.5.1.6). Catalysed by S-adenosylmethionine synthetase: H9W90_09720.
* Cob(I)alamin => Cobamide coenzyme. ATP + Cob(I)alamin <=> Triphosphate + Cobamide coenzyme (R01492, EC 2.5.1.17). Catalysed by cob(I)alamin adenosyltransferase: H9W90_02965.
* Retinol <=> Retinal. Retinol + NAD+ <=> Retinal + NADH + H+ (R02124, EC 1.1.1.105). Catalysed by all-trans-retinol dehydrogenase (NAD+): H9W90_04045.
* 3-(4-Hydroxyphenyl)pyruvate => Homogentisate. 3-(4-Hydroxyphenyl)pyruvate + Oxygen <=> Homogentisate + CO2 (R02521, EC 1.13.11.27). Catalysed by 4-hydroxyphenylpyruvate dioxygenase: hppD (H9W90_11770).
* L-Cysteine => [Enzyme]-S-sulfanylcysteine. [Enzyme]-cysteine + L-Cysteine <=> [Enzyme]-S-sulfanylcysteine + L-Alanine (R07460, EC 2.8.1.7). Catalysed by cysteine desulfurase: H9W90_06385.
* 7,8-Dihydrobiopterin => Tetrahydrobiopterin. Tetrahydrobiopterin + NADP+ <=> 7,8-Dihydrobiopterin + NADPH + H+ (R11765, EC 1.5.1.3). Catalysed by dihydrofolate reductase: H9W90_00350.
* THF-polyglutamate <=> THF-polyglutamate. ATP + THF-polyglutamate(n) + L-Glutamate <=> ADP + Orthophosphate + THF-polyglutamate(n+1) (R04241, EC 6.3.2.17). Catalysed by dihydrofolate synthase / folylpolyglutamate synthase: H9W90_01160.

Modules complete in this genome
* Adenine ribonucleotide biosynthesis, IMP => ADP,ATP (M00049)
* Pyrimidine ribonucleotide biosynthesis, UMP => UDP/UTP,CDP/CTP (M00052)
* C1-unit interconversion, prokaryotes (M00140)
* Coenzyme A biosynthesis, pantothenate => CoA (M00120)
* Heme biosynthesis, plants and bacteria, glutamate => heme (M00121)
* Lipoic acid biosynthesis, plants and bacteria, octanoyl-ACP => dihydrolipoyl-E2/H (M00881)
* NAD biosynthesis, tryptophan => quinolinate => NAD (M00912)
